A KEGG organism pathway
Organism: Peribacillus butanolivorans (Prokaryotes > Bacteria > Bacilli > Peribacillus)
Projected from a reference pathway through KEGG orthologs, so not all of it need apply to this organism.

Reaction sequence 1:
1) D-Fructose 6-phosphate => D-Glucosamine 6-phosphate. L-Glutamine + D-Fructose 6-phosphate <=> L-Glutamate + D-Glucosamine 6-phosphate (R00768, EC 2.6.1.16). Catalysed by glutamine---fructose-6-phosphate transaminase (isomerizing): glmS (DTO10_12740).
2) D-Glucosamine 6-phosphate => alpha-D-Glucosamine 1-phosphate. alpha-D-Glucosamine 1-phosphate <=> D-Glucosamine 6-phosphate (R02060, EC 5.4.2.10). Catalysed by phosphoglucosamine mutase: DTO10_12735.
3) alpha-D-Glucosamine 1-phosphate => N-Acetyl-alpha-D-glucosamine 1-phosphate. Acetyl-CoA + alpha-D-Glucosamine 1-phosphate <=> CoA + N-Acetyl-alpha-D-glucosamine 1-phosphate (R05332, EC 2.3.1.157). Catalysed by bifunctional UDP-N-acetylglucosamine pyrophosphorylase / glucosamine-1-phosphate N-acetyltransferase: DTO10_12005.
4) N-Acetyl-alpha-D-glucosamine 1-phosphate => UDP-N-acetyl-alpha-D-glucosamine. UTP + N-Acetyl-alpha-D-glucosamine 1-phosphate <=> Diphosphate + UDP-N-acetyl-alpha-D-glucosamine (R00416, EC 2.7.7.23). Catalysed by bifunctional UDP-N-acetylglucosamine pyrophosphorylase / glucosamine-1-phosphate N-acetyltransferase: DTO10_12005.
5) UDP-N-acetyl-alpha-D-glucosamine => UDP-N-acetyl-3-(1-carboxyvinyl)-D-glucosamine. Phosphoenolpyruvate + UDP-N-acetyl-alpha-D-glucosamine <=> UDP-N-acetyl-3-(1-carboxyvinyl)-D-glucosamine + Orthophosphate (R00660, EC 2.5.1.7). Catalysed by UDP-N-acetylglucosamine 1-carboxyvinyltransferase: murA (DTO10_10585), DTO10_10860.
6) UDP-N-acetyl-3-(1-carboxyvinyl)-D-glucosamine => UDP-N-acetylmuramate. UDP-N-acetylmuramate + NAD+ <=> UDP-N-acetyl-3-(1-carboxyvinyl)-D-glucosamine + NADH + H+ (R03191, EC 1.3.1.98). Catalysed by UDP-N-acetylmuramate dehydrogenase: DTO10_20085. Alternatively: UDP-N-acetylmuramate + NADP+ <=> UDP-N-acetyl-3-(1-carboxyvinyl)-D-glucosamine + NADPH + H+ (R03192, EC 1.3.1.98). Catalysed by UDP-N-acetylmuramate dehydrogenase: DTO10_20085.

Reaction sequence 2:
1) alpha-D-Glucose => alpha-D-Glucose 6-phosphate. ATP + alpha-D-Glucose <=> ADP + alpha-D-Glucose 6-phosphate (R01786, EC 2.7.1.2). Catalysed by glucokinase: DTO10_03245, DTO10_12590, DTO10_13415.
2) alpha-D-Glucose 6-phosphate => D-Glucose 1-phosphate. D-Glucose 1-phosphate <=> alpha-D-Glucose 6-phosphate (R00959, EC 5.4.2.2). Catalysed by phosphoglucomutase: DTO10_17145.
3) D-Glucose 1-phosphate => UDP-glucose. UTP + D-Glucose 1-phosphate <=> Diphosphate + UDP-glucose (R00289, EC 2.7.7.9). Catalysed by UTP--glucose-1-phosphate uridylyltransferase: galU (DTO10_04020), galU (DTO10_07830), galU (DTO10_07985).

Reaction sequence 3:
1) UDP-glucose => UDP-glucuronate. UDP-glucose + H2O + 2 NAD+ <=> UDP-glucuronate + 2 NADH + 2 H+ (R00286, EC 1.1.1.22). Catalysed by UDPglucose 6-dehydrogenase: DTO10_03980, DTO10_18030.
2) UDP-glucuronate <=> UDP-D-galacturonate (R01385, EC 5.1.3.6). Catalysed by UDP-glucuronate 4-epimerase: DTO10_03975, DTO10_18040.

Reaction sequence 4:
1) UDP-N-acetyl-alpha-D-glucosamine <=> UDP-N-acetyl-D-mannosamine (R00420, EC 5.1.3.14). Catalysed by UDP-N-acetylglucosamine 2-epimerase (non-hydrolysing): DTO10_08495, DTO10_10710.
2) UDP-N-acetyl-D-mannosamine => UDP-N-acetyl-D-mannosaminouronate. UDP-N-acetyl-D-mannosamine + 2 NAD+ + H2O <=> UDP-N-acetyl-D-mannosaminouronate + 2 NADH + 2 H+ (R03317, EC 1.1.1.336). Catalysed by UDP-N-acetyl-D-mannosaminuronic acid dehydrogenase: DTO10_08480.

Further reactions:
- UDP-N-acetyl-alpha-D-glucosamine => UDP-2-acetamido-4-dehydro-2,6-dideoxyglucose. UDP-N-acetyl-alpha-D-glucosamine <=> UDP-2-acetamido-4-dehydro-2,6-dideoxyglucose + H2O (R10266, EC 4.2.1.135). Catalysed by UDP-N-acetylglucosamine 4,6-dehydratase: DTO10_04025.
- D-Fructose 6-phosphate <=> D-Mannose 6-phosphate. D-Mannose 6-phosphate <=> D-Fructose 6-phosphate (R00772, EC 5.3.1.8). Catalysed by mannose-6-phosphate isomerase: manA (DTO10_12600).
- UDP-glucose <=> UDP-alpha-D-galactose (R00291, EC 5.1.3.2). Catalysed by UDP-glucose 4-epimerase: DTO10_03940, galE (DTO10_07975).
- D-Glucose 1-phosphate => ADP-glucose. ATP + D-Glucose 1-phosphate <=> Diphosphate + ADP-glucose (R00948, EC 2.7.7.27). Catalysed by glucose-1-phosphate adenylyltransferase: glgD (DTO10_00200), DTO10_00205.
- alpha-D-Glucose 6-phosphate <=> D-Fructose 6-phosphate (R13199, EC 5.3.1.9). Catalysed by glucose-6-phosphate isomerase: DTO10_09195.

Name of this pathway: Biosynthesis of nucleotide sugars - Peribacillus butanolivorans
KEGG pathway pbut01250
Class: Pathway map

Modules complete in this genome:
- UDP-Glc biosynthesis, Glc => UDP-Glc (M00549)
- UDP-GlcNAc biosynthesis, prokaryotes, Fru-6P => UDP-GlcNAc (M00909)
- UDP-MurNAc biosynthesis, Fru-6P => UDP-MurNAc (M00995)
- UDP-GlcA/GalA biosynthesis, UDP-Glc => UDP-GlcA => UDP-GalA (M00999)
- UDP-ManNAcA biosynthesis, UDP-GlcNAc => UDP-ManNAcA (M01014)
